AGORA2 Streptococcus equi subsp zooepidemicus MGCS10565: NAD metabolism
Organism: Streptococcus equi subsp zooepidemicus MGCS10565
11 reactions and 8 genes.

reaction | equation | compartment | EC | gene rule | PMID
NADK: NAD Kinase | ATP + NAD+ → ADP + H+ + NADP+ | cytosol | 2.7.1.23 | SEZ_RS05120 | -
NADK2: NAD kinase (dTTP) | dTTP + NAD+ → dTDP + H+ + NADP+ | cytosol | 2.7.1.23 | SEZ_RS05120 | -
NPR: NADH peroxidase | Hydrogen peroxide + H+ + NADH → 2 H2O + NAD+ | cytosol | - | SEZ_RS05020 | -
PNP: Purine-Nucleoside Phosphorylase | phosphate + N-Ribosylnicotinamide ⇌ H+ + Nicotinamide + alpha-D-Ribose 1-phosphate | cytosol | 2.4.2.-, 2.4.2.1 | SEZ_RS05705 | -
NNAM: nicotinamidase | H2O + Nicotinamide → Nicotinate + Ammonium | cytosol | 3.5.1.19 | SEZ_RS02070 | -
NAPRT: NAPRTase | H+ + Nicotinate + 5-Phospho-alpha-D-ribose 1-diphosphate → Nicotinate D-ribonucleotide + Diphosphate | cytosol | 2.4.2.11 | SEZ_RS07650 | -
NNATr: Nicotinate-Nucleotide Adenylyltransferase | ATP + H+ + Nicotinate D-ribonucleotide → Deamino-NAD+ + Diphosphate | cytosol | 2.7.7.1, 2.7.7.18 | 552526.8.1722.peg | -
NADS1: NAD synthase (nh3) | ATP + Deamino-NAD+ + Ammonium → AMP + H+ + NAD+ + Diphosphate | cytosol | 6.3.1.5, 6.3.5.1 | 552526.8.1606.peg | -
NNDMBRT: Nicotinate-nucleotide dimethylbenzimidazole phosphoribosyltransferase | 5,6-Dimethylbenzimidazole + Nicotinate D-ribonucleotide → N1-(5-Phospho-alpha-D-ribosyl)-5,6-dimethylbenzimidazole + H+ + Nicotinate | cytosol | 2.4.2.21 | - | -
NP1_r: nucleotide phosphatase | H+ + Nicotinate + alpha-D-Ribose 1-phosphate ⇌ Nicotinate D-ribonucleoside + phosphate | cytosol | 2.4.2.1 | SEZ_RS05705 | -
NT5C: Nicotinate D-Ribonucleotide Phosphohydrolase | H2O + Nicotinate D-ribonucleotide → Nicotinate D-ribonucleoside + phosphate | cytosol | 3.1.3.-, 3.1.3.5 | SEZ_RS05335 | -

Genes: SEZ_RS05120, 552526.8.1606.peg, SEZ_RS07650, SEZ_RS02070, 552526.8.1722.peg, SEZ_RS05705, SEZ_RS05020, SEZ_RS05335